blankName (saracardoso/Metabolic_Models): Phosphatidylinositol phosphate metabolism
Organism: Homo sapiens
8 reactions and 9 genes.

reaction | equation | compartment | EC | gene rule | PMID
Phosphatidylinositol-3,4-Bisphosphate 4-Phosphatase | H2O + phosphatidylinositol-4,5-bisphosphate ⇌ 1-phosphatidyl-1D-myo-inositol-5-phosphate + Pi | nucleus | 3.1.3.66 | - | 11756679, 7556092, 7567999, 9295334, 9356448
Phosphatidylinositol-3,4,5-Trisphosphate 3-Phosphatase | 1-phosphatidyl-1D-myo-inositol-5-phosphate + H2O → PI pool + Pi | nucleus | 3.1.3.67 | - | 7556092, 9367831 Closed in the default model.
Phospholipase D | H2O + PI pool → H+ + inositol + phosphatidate-LD-PI pool | cytosol | 3.1.4.4 | PLD2 | 3135804 Closed in the default model.
Phospholipase D | H2O + PI pool → H+ + inositol + phosphatidate-LD-PI pool | endoplasmic reticulum | 3.1.4.4 | PLD1 | 3135804 Closed in the default model.
Phosphatidylinositol-3,4-Bisphosphate 4-Phosphatase | H2O + phosphatidylinositol-4,5-bisphosphate ⇌ Pi + 1-phosphatidyl-1D-myo-inositol-5-phosphate | mitochondria | 3.1.3.66 | OXSM | 11756679, 7556092, 7567999, 9295334, 9356448
1-Phosphatidylinositol 4-Kinase | ATP + 1-phosphatidyl-1D-myo-inositol-5-phosphate → ADP + H+ + phosphatidylinositol-4,5-bisphosphate | mitochondria | 2.7.1.67 | PI4KB or PI4KA | 10358929, 11493657, 7961848, 9211928
1-Phosphatidylinositol-4-Phosphate 5-Kinase | ATP + phosphatidylinositol-3,5-bisphosphate → ADP + H+ + phosphatidylinositol-3,4,5-trisphosphate | endoplasmic reticulum | 2.7.1.68 | PIP4K2A or PIP4K2C or PIP4K2B | 10231032, 10358929, 11493657, 9211928 Closed in the default model.
Phosphatidylinositol-3,4,5-Trisphosphate 3-Phosphatase | H2O + phosphatidylinositol-3,4,5-trisphosphate → phosphatidylinositol-3,5-bisphosphate + Pi | endoplasmic reticulum | 3.1.3.67 | TPTE2 | 7556092 Closed in the default model.